Cell wall biosynthesis in Bacillus wiedmannii BAG5X2 1
Subsystem of AGORA2 Bacillus wiedmannii BAG5X2 1, a genome-scale metabolic model of Bacillus wiedmannii BAG5X2 1, version 2.01. It holds 80 reactions and 38 genes.

- N-Acetyl-beta-D-mannosaminyl-1,4-N-acetyl-D- glucosaminyldiphosphoundecaprenol + 45 CDPglycerol ⇌ 45 CMP + 45 H+ + Prenol-45n teichoic acid in the cytosol. CDP-glycerol polyglycerophosphate glycerophosphotransferase, encoded by Bacillus_wiedmannii_BAG5X2_1__.RAST.CDS.5237 and unknown gene.
- 45 D-alanine + 45 ATP + Prenol-45n teichoic acid → 45 AMP + 45 H2O + 45 Diphosphate + Prenol-45n teichoic acid-alanine substituted in the cytosol. D-alanine-polyphosphoribitol ligase, encoded by Bacillus_wiedmannii_BAG5X2_1__.RAST.CDS.3892 and (Bacillus_wiedmannii_BAG5X2_1__.RAST.CDS.2305 or Bacillus_wiedmannii_BAG5X2_1__.RAST.CDS.3893) and Bacillus_wiedmannii_BAG5X2_1__.RAST.CDS.3890 and Bacillus_wiedmannii_BAG5X2_1__.RAST.CDS.3891.
- Peptidoglycan polymer (n-1 subunits) + Prenol-45n teichoic acid-alanine substituted ⇌ glycerol teichoic acid (n=45), linked, D-ala substituted + Undecaprenyl phosphate in the cytosol. Teichoic acid D-alanine substituted export, no gene assigned.
- UDP-N-acetyl-alpha-D-glucosamine(2-) + Undecaprenyl phosphate → UMP + Undecaprenyl diphospho N-acetyl-glucosamine in the cytosol. UDP-N-acetylglucosamine:undecaprenylphosphate N-acetylglucosamine -1-phosphate transferase (EC 2.7.8.33), encoded by Bacillus_wiedmannii_BAG5X2_1__.RAST.CDS.5314.
- H2O + 30 UDP-N-acetyl-D-galactosamine(2-) + 30 UDPglucose ⇌ minor teichoic acid (acetylgalactosamine glucose phosphate, n=30) + 30 UDP + 30 UMP in the cytosol. Minor teichoic acid synthesis (n=30), no gene assigned.
- UDP-N-acetylmuramoyl-L-alanyl-gamma-D-glutamyl-L-lysyl-D-alanyl-D-alanine + Undecaprenyl phosphate → Undecaprenyl-diphospho-N-acetylmuramoyl-L-alanyl-gamma-D-glutamyl-L-lysyl-D-alanyl-D-alanine + UMP in the cytosol. phospho-N-acetylmuramoyl-pentapeptide-transferase (gamma-glutamate) (EC 2.7.8.13), encoded by Bacillus_wiedmannii_BAG5X2_1__.RAST.CDS.1064.
- Undecaprenyl-diphospho-N-acetylmuramoyl-L-alanyl-gamma-D-glutamyl-L-lysyl-D-alanyl-D-alanine + UDP-N-acetyl-alpha-D-glucosamine(2-) → H+ + Undecaprenyl-diphospho-N-acetylmuramoyl-(N-acetylglucosamine)-L-alanyl-gamma-D-glutamyl-L-lysyl-D-alanyl-D-alanine + UDP in the cytosol. UDP-N-acetylglucosamine-N-acetylmuramyl-(pentapeptide)pyrophosphoryl-undecaprenol N-acetylglucosamine transferase (EC 2.4.1.227), encoded by Bacillus_wiedmannii_BAG5X2_1__.RAST.CDS.652 or Bacillus_wiedmannii_BAG5X2_1__.RAST.CDS.1067 or Bacillus_wiedmannii_BAG5X2_1__.RAST.CDS.1237.
- ATP + Ammonium + Undecaprenyl-diphospho-N-acetylmuramoyl-(N-acetylglucosamine)-L-alanyl-gamma-D-glutamyl-L-lysyl-D-alanyl-D-alanine → ADP + H+ + phosphate + Undecaprenyl-diphospho-N-acetylmuramoyl-(N-acetylglucosamine)-L-alanyl-D-isoglutaminyl-L-lysyl-D-alanyl-D-alanine in the cytosol. glutamine synthetase (uaaGgla) (EC 6.3.1.2), encoded by Bacillus_wiedmannii_BAG5X2_1__.RAST.CDS.1285.
- Undecaprenyl phosphate + UDP-N-acetylmuramoyl-L-alanyl-D-glutamyl-meso-2,6-diaminopimeloyl-D-alanyl-D-alanine → Undecaprenyl-diphospho-N-acetylmuramoyl-L-alanyl-D-glutamyl-meso-2,6-diaminopimeloyl-D-alanyl-D-alanine + UMP in the cytosol. phospho-N-acetylmuramoyl-pentapeptide-transferase (meso-2,6-diaminopimelate) (EC 2.7.8.13), encoded by Bacillus_wiedmannii_BAG5X2_1__.RAST.CDS.1064.
- UDP-N-acetyl-alpha-D-glucosamine(2-) + Undecaprenyl-diphospho-N-acetylmuramoyl-L-alanyl-D-glutamyl-meso-2,6-diaminopimeloyl-D-alanyl-D-alanine → H+ + Undecaprenyl-diphospho-N-acetylmuramoyl-(N-acetylglucosamine)-L-ala-D-glu-meso-2,6-diaminopimeloyl-D-ala-D-ala + UDP in the cytosol. UDP-N-acetylglucosamine-N-acetylmuramyl-(pentapeptide)pyrophosphoryl-undecaprenol N-acetylglucosamine transferase (EC 2.4.1.227), encoded by Bacillus_wiedmannii_BAG5X2_1__.RAST.CDS.1237 or Bacillus_wiedmannii_BAG5X2_1__.RAST.CDS.652 or Bacillus_wiedmannii_BAG5X2_1__.RAST.CDS.1067.
- ATP + Ammonium + Undecaprenyl-diphospho-N-acetylmuramoyl-(N-acetylglucosamine)-L-ala-D-glu-meso-2,6-diaminopimeloyl-D-ala-D-ala → ADP + H+ + phosphate + Undecaprenyl-diphospho-N-acetylmuramoyl-(N-acetylglucosamine)-L-alanyl-D-glutaminyl-meso-2,6-diaminopimeloyl-D-alanyl-D-alanine in the cytosol. glutamine synthetase (uaagmda) (EC 6.3.1.2), encoded by Bacillus_wiedmannii_BAG5X2_1__.RAST.CDS.1285.
- Peptidoglycan polymer (n-1 subunits) + H+ + Undecaprenyl-diphospho-N-acetylmuramoyl-(N-acetylglucosamine)-L-ala-D-glu-meso-2,6-diaminopimeloyl-D-ala-D-ala → Peptidoglycan polymer (n subunits) + CO2 + Undecaprenyl diphosphate in the cytosol. Peptidoglycan subunit synthesis, encoded by Bacillus_wiedmannii_BAG5X2_1__.RAST.CDS.2875 or Bacillus_wiedmannii_BAG5X2_1__.RAST.CDS.3713 or Bacillus_wiedmannii_BAG5X2_1__.RAST.CDS.4169 or Bacillus_wiedmannii_BAG5X2_1__.RAST.CDS.3807 or Bacillus_wiedmannii_BAG5X2_1__.RAST.CDS.5125.
- H2O + Undecaprenyl diphosphate → H+ + phosphate + Undecaprenyl phosphate in the cytosol. undecaprenyl-diphosphatase (EC 3.6.1.27), encoded by Bacillus_wiedmannii_BAG5X2_1__.RAST.CDS.2455 or Bacillus_wiedmannii_BAG5X2_1__.RAST.CDS.3878 or Bacillus_wiedmannii_BAG5X2_1__.RAST.CDS.4588.
- Peptidoglycan polymer (n-1 subunits) + Prenol-45n teichoic acid-glucose substituted ⇌ glycerol teichoic acid (n=45), linked, glucose substituted + Undecaprenyl phosphate in the cytosol. Teichoic acid glucose substituted export, no gene assigned.
- Peptidoglycan polymer (n-1 subunits) + Prenol-45n teichoic acid ⇌ glycerol teichoic acid (n=45), linked, unsubstituted + Undecaprenyl phosphate in the cytosol. Teichoic acid unsubstituted export, no gene assigned.
- Prenol-45n teichoic acid + 45 UDPglucose ⇌ 45 H+ + Prenol-45n teichoic acid-glucose substituted + 45 UDP in the cytosol. Polyglycerol-phosphate alpha-glucosyltransferase, encoded by Bacillus_wiedmannii_BAG5X2_1__.RAST.CDS.5079.
- Acetyl-CoA + D-Glucosamine 1-phosphate → N-Acetyl-D-glucosamine 1-phosphate + CoA + H+ in the cytosol. glucosamine-1-phosphate N-acetyltransferase (EC 2.3.1.157), encoded by 1053191.3.4886_5_4.peg.
- ATP + Ammonium + Undecaprenyl-diphospho-N-acetylmuramoyl-(N-acetylglucosamine)-L-alanyl-D-glutamyl-L-lysyl-D-alanyl-D-alanine → ADP + H+ + phosphate + Undecaprenyl-diphospho-N-acetylmuramoyl-(N-acetylglucosamine)-L-alanyl-D-glutaminyl-L-lysyl-D-alanyl-D-alanine in the cytosol. glutamine synthetase (uaaAgld) (EC 6.3.1.2), encoded by Bacillus_wiedmannii_BAG5X2_1__.RAST.CDS.1285.
- Glycerol 3-phosphate + fa6coa,Iso-C16:0 CoA Isohexadecanoyl-CoA ⇌ 1-hexadecanoyl-sn-glycerol 3-phosphate + CoA in the cytosol. Hexadecanoyl(palmitoyl)-glycerol-3-phosphate O-acyltransferase, encoded by Bacillus_wiedmannii_BAG5X2_1__.RAST.CDS.1126 and Bacillus_wiedmannii_BAG5X2_1__.RAST.CDS.1468.
- 1,2-Diisoheptadecanoyl-sn-glycerol + UDPglucose ⇌ H+ + Monoglucosyl-1,2 diisoheptadecanoylglycerol + UDP in the cytosol. isoheptadecanoyl-UDP-glucosyltransferase (monoglucosyl), encoded by Bacillus_wiedmannii_BAG5X2_1__.RAST.CDS.4759.
- Monoglucosyl-1,2 diisoheptadecanoylglycerol + UDPglucose ⇌ Diglucosyl-1,2 diisoheptadecanoylglycerol + H+ + UDP in the cytosol. isoheptadecanoyl-UDP-glucosyltransferase (diglucosyl), encoded by Bacillus_wiedmannii_BAG5X2_1__.RAST.CDS.4759.
- 24 CDPglycerol + Diglucosyl-1,2 diisoheptadecanoylglycerol ⇌ 24 CMP + 24 H+ + Isoheptadecanoyllipoteichoic acid (n=24), linked, unsubstituted in the cytosol. isoheptadecanoyl-lipoteichoic acid synthesis (n=24), linked, unsubstituted (EC 2.7.8.12), encoded by Bacillus_wiedmannii_BAG5X2_1__.RAST.CDS.5237.
- Isoheptadecanoyllipoteichoic acid (n=24), linked, unsubstituted + 24 UDPglucose ⇌ 24 H+ + Isoheptadecanoyllipoteichoic acid (n=24), linked, glucose substituted + 24 UDP in the cytosol. Isoheptadecanoyl-lipoteichoic acid synthesis n=24 linked glucose substituted, encoded by Bacillus_wiedmannii_BAG5X2_1__.RAST.CDS.5079.
- 24 D-alanine + 24 ATP + Isoheptadecanoyllipoteichoic acid (n=24), linked, unsubstituted → 24 AMP + 24 H2O + Isoheptadecanoyllipoteichoic acid (n=24), linked, D-alanine substituted + 24 Diphosphate in the cytosol. Isoheptadecanoyl-lipoteichoic acid synthesis n=24 unlinked D-alanine substituted, encoded by Bacillus_wiedmannii_BAG5X2_1__.RAST.CDS.2305 or Bacillus_wiedmannii_BAG5X2_1__.RAST.CDS.3893.
- Isoheptadecanoyllipoteichoic acid (n=24), linked, unsubstituted + 24 UDP-N-acetyl-alpha-D-glucosamine(2-) ⇌ 24 H+ + Isoheptadecanoyllipoteichoic acid (n=24), linked, N-acetyl-D-glucosamine + 24 UDP in the cytosol. isoheptadecanoyl-lipoteichoic acid synthesis (n=24), linked, N-acetylglucosamine substituted (EC 2.7.8.-), encoded by Bacillus_wiedmannii_BAG5X2_1__.RAST.CDS.5314.
- 1,2-Diisopentadecanoyl-sn-glycerol + UDPglucose ⇌ H+ + Monoglucosyl-1,2 diisopentadecanoylglycerol + UDP in the cytosol. isopentadecanoyl-UDP-glucosyltransferase (monoglucosyl), encoded by Bacillus_wiedmannii_BAG5X2_1__.RAST.CDS.4759.
- Monoglucosyl-1,2 diisopentadecanoylglycerol + UDPglucose ⇌ Diglucosyl-1,2 diisopentadecanoylglycerol + H+ + UDP in the cytosol. isopentadecanoyl-UDP-glucosyltransferase (diglucosyl), encoded by Bacillus_wiedmannii_BAG5X2_1__.RAST.CDS.4759.
- 24 CDPglycerol + Diglucosyl-1,2 diisopentadecanoylglycerol ⇌ 24 CMP + 24 H+ + Isopentadecanoyllipoteichoic acid (n=24), linked, unsubstituted in the cytosol. isopentadecanoyl-lipoteichoic acid synthesis (n=24), linked, unsubstituted (EC 2.7.8.12), encoded by Bacillus_wiedmannii_BAG5X2_1__.RAST.CDS.5237.
- Isopentadecanoyllipoteichoic acid (n=24), linked, unsubstituted + 24 UDPglucose ⇌ 24 H+ + Isopentadecanoyllipoteichoic acid (n=24), linked, glucose substituted + 24 UDP in the cytosol. Isopentadecanoyl-lipoteichoic acid synthesis n=24 linked glucose substituted, encoded by Bacillus_wiedmannii_BAG5X2_1__.RAST.CDS.5079.
- 24 D-alanine + 24 ATP + Isopentadecanoyllipoteichoic acid (n=24), linked, unsubstituted → 24 AMP + 24 H2O + Isopentadecanoyllipoteichoic acid (n=24), linked, D-alanine substituted + 24 Diphosphate in the cytosol. Isopentadecanoyl-lipoteichoic acid synthesis n=24 unlinked D-alanine substituted, encoded by Bacillus_wiedmannii_BAG5X2_1__.RAST.CDS.3893 or Bacillus_wiedmannii_BAG5X2_1__.RAST.CDS.2305.
- Isopentadecanoyllipoteichoic acid (n=24), linked, unsubstituted + 24 UDP-N-acetyl-alpha-D-glucosamine(2-) ⇌ 24 H+ + Isopentadecanoyllipoteichoic acid (n=24), linked, N-acetyl-D-glucosamine + 24 UDP in the cytosol. isopentadecanoyl-lipoteichoic acid synthesis (n=24), linked, N-acetylglucosamine substituted (EC 2.7.8.-), encoded by Bacillus_wiedmannii_BAG5X2_1__.RAST.CDS.5314.
- 1,2-Diisotetradecanoyl-sn-glycerol + UDPglucose ⇌ H+ + Monoglucosyl-1,2 diisotetradecanoylglycerol + UDP in the cytosol. isotetradecanoyl-UDP-glucosyltransferase (monoglucosyl), encoded by Bacillus_wiedmannii_BAG5X2_1__.RAST.CDS.4759.
- Monoglucosyl-1,2 diisotetradecanoylglycerol + UDPglucose ⇌ Diglucosyl-1,2 diisotetradecanoylglycerol + H+ + UDP in the cytosol. isotetradecanoyl-UDP-glucosyltransferase (diglucosyl), encoded by Bacillus_wiedmannii_BAG5X2_1__.RAST.CDS.4759.
- 24 CDPglycerol + Diglucosyl-1,2 diisotetradecanoylglycerol ⇌ 24 CMP + 24 H+ + Isotetradecanoyllipoteichoic acid (n=24), linked, unsubstituted in the cytosol. isotetradecanoyl-lipoteichoic acid synthesis (n=24), linked, unsubstituted (EC 2.7.8.12), encoded by Bacillus_wiedmannii_BAG5X2_1__.RAST.CDS.5237.
- Isotetradecanoyllipoteichoic acid (n=24), linked, unsubstituted + 24 UDPglucose ⇌ 24 H+ + Isotetradecanoyllipoteichoic acid (n=24), linked, glucose substituted + 24 UDP in the cytosol. Isotetradecanoyl-lipoteichoic acid synthesis n=24 linked glucose substituted, encoded by Bacillus_wiedmannii_BAG5X2_1__.RAST.CDS.5079.
- 24 D-alanine + 24 ATP + Isotetradecanoyllipoteichoic acid (n=24), linked, unsubstituted → 24 AMP + 24 H2O + Isotetradecanoyllipoteichoic acid (n=24), linked, D-alanine substituted + 24 Diphosphate in the cytosol. Isotetradecanoyl-lipoteichoic acid synthesis n=24 unlinked D-alanine substituted, encoded by Bacillus_wiedmannii_BAG5X2_1__.RAST.CDS.2305 or Bacillus_wiedmannii_BAG5X2_1__.RAST.CDS.3893.
- Isotetradecanoyllipoteichoic acid (n=24), linked, unsubstituted + 24 UDP-N-acetyl-alpha-D-glucosamine(2-) ⇌ 24 H+ + Isotetradecanoyllipoteichoic acid (n=24), linked, N-acetyl-D-glucosamine + 24 UDP in the cytosol. isotetradecanoyl-lipoteichoic acid synthesis (n=24), linked, N-acetylglucosamine substituted (EC 2.7.8.-), encoded by Bacillus_wiedmannii_BAG5X2_1__.RAST.CDS.5314.
- 1,2-Diisohexadecanoyl-sn-glycerol + UDPglucose ⇌ H+ + Monoglucosyl-1,2 diisohexadecanoylglycerol + UDP in the cytosol. isohexadecanoyl-UDP-glucosyltransferase (monoglucosyl), encoded by Bacillus_wiedmannii_BAG5X2_1__.RAST.CDS.4759.
- Monoglucosyl-1,2 diisohexadecanoylglycerol + UDPglucose ⇌ Diglucosyl-1,2 diisohexadecanoylglycerol + H+ + UDP in the cytosol. isohexadecanoyl-UDP-glucosyltransferase (diglucosyl), encoded by Bacillus_wiedmannii_BAG5X2_1__.RAST.CDS.4759.
- 24 CDPglycerol + Diglucosyl-1,2 diisohexadecanoylglycerol ⇌ 24 CMP + 24 H+ + Isohexadecanoyllipoteichoic acid (n=24), linked, unsubstituted in the cytosol. isohexadecanoyl-lipoteichoic acid synthesis (n=24), linked, unsubstituted (EC 2.7.8.12), encoded by Bacillus_wiedmannii_BAG5X2_1__.RAST.CDS.5237.
- Isohexadecanoyllipoteichoic acid (n=24), linked, unsubstituted + 24 UDPglucose ⇌ 24 H+ + Isohexadecanoyllipoteichoic acid (n=24), linked, glucose substituted + 24 UDP in the cytosol. Isohexadecanoyl-lipoteichoic acid synthesis n=24 linked glucose substituted, encoded by Bacillus_wiedmannii_BAG5X2_1__.RAST.CDS.5079.
- 24 D-alanine + 24 ATP + Isohexadecanoyllipoteichoic acid (n=24), linked, unsubstituted → 24 AMP + 24 H2O + Isohexadecanoyllipoteichoic acid (n=24), linked, D-alanine substituted + 24 Diphosphate in the cytosol. Isohexadecanoyl-lipoteichoic acid synthesis n=24 unlinked D-alanine substituted, encoded by Bacillus_wiedmannii_BAG5X2_1__.RAST.CDS.3893 or Bacillus_wiedmannii_BAG5X2_1__.RAST.CDS.2305.
- Isohexadecanoyllipoteichoic acid (n=24), linked, unsubstituted + 24 UDP-N-acetyl-alpha-D-glucosamine(2-) ⇌ 24 H+ + Isohexadecanoyllipoteichoic acid (n=24), linked, N-acetyl-D-glucosamine + 24 UDP in the cytosol. isohexadecanoyl-lipoteichoic acid synthesis (n=24), linked, N-acetylglucosamine substituted (EC 2.7.8.-), encoded by Bacillus_wiedmannii_BAG5X2_1__.RAST.CDS.5314.
- 1,2-Diacyl-sn-glycerol (ditetradecanoyl, n-C14:0) + UDPglucose ⇌ H+ + Monoglucosyl-1,2 dimyristoylglycerol + UDP in the cytosol. Myristoyl-UDP-glucosyltransferase monoglucosyl, encoded by Bacillus_wiedmannii_BAG5X2_1__.RAST.CDS.4759.
- Monoglucosyl-1,2 dimyristoylglycerol + UDPglucose ⇌ Diglucosyl-1,2 dimyristoylglycerol + H+ + UDP in the cytosol. Myristoyl-UDP-glucosyltransferase diglucosyl, encoded by Bacillus_wiedmannii_BAG5X2_1__.RAST.CDS.4759.
- 24 CDPglycerol + Diglucosyl-1,2 dimyristoylglycerol ⇌ 24 CMP + 24 H+ + Myristoyllipoteichoic acid (n=24), linked, unsubstituted in the cytosol. myristoyl-lipoteichoic acid synthesis (n=24), linked, unsubstituted (EC 2.7.8.12), encoded by Bacillus_wiedmannii_BAG5X2_1__.RAST.CDS.5237.
- Myristoyllipoteichoic acid (n=24), linked, unsubstituted + 24 UDPglucose ⇌ 24 H+ + Myristoyllipoteichoic acid (n=24), linked, glucose substituted + 24 UDP in the cytosol. Myristoyl-lipoteichoic acid synthesis n=24 linked glucose substituted, encoded by Bacillus_wiedmannii_BAG5X2_1__.RAST.CDS.5079.
- 24 D-alanine + 24 ATP + Myristoyllipoteichoic acid (n=24), linked, unsubstituted → 24 AMP + 24 H2O + Myristoyllipoteichoic acid (n=24), linked, D-alanine substituted + 24 Diphosphate in the cytosol. Myristoyl-lipoteichoic acid synthesis n=24 unlinked D-alanine substituted, encoded by Bacillus_wiedmannii_BAG5X2_1__.RAST.CDS.2305 or Bacillus_wiedmannii_BAG5X2_1__.RAST.CDS.3893.
- Myristoyllipoteichoic acid (n=24), linked, unsubstituted + 24 UDP-N-acetyl-alpha-D-glucosamine(2-) ⇌ 24 H+ + Myristoyllipoteichoic acid (n=24), linked, N-acetyl-D-glucosamine + 24 UDP in the cytosol. myristoyl-lipoteichoic acid synthesis (n=24), linked, N-acetylglucosamine substituted (EC 2.7.8.-), encoded by Bacillus_wiedmannii_BAG5X2_1__.RAST.CDS.5314.
- D-Glucosamine 1-phosphate ⇌ D-Glucosamine 6-phosphate in the cytosol. phosphoglucosamine mutase (EC 5.4.2.10), encoded by 1053191.3.5777_3.peg.
- 1,2-Diacyl-sn-glycerol (dihexadecanoyl, n-C16:0) + UDPglucose ⇌ H+ + Monoglucosyl-1,2 dipalmitoylglycerol + UDP in the cytosol. Palmitoyl-UDP-glucosyltransferase monoglucosyl, encoded by Bacillus_wiedmannii_BAG5X2_1__.RAST.CDS.4759.
- Monoglucosyl-1,2 dipalmitoylglycerol + UDPglucose ⇌ Diglucosyl-1,2 dipalmitoylglycerol + H+ + UDP in the cytosol. Palmitoyl-UDP-glucosyltransferase diglucosyl, encoded by Bacillus_wiedmannii_BAG5X2_1__.RAST.CDS.4759.
- 24 CDPglycerol + Diglucosyl-1,2 dipalmitoylglycerol ⇌ 24 CMP + 24 H+ + Palmitoyllipoteichoic acid (n=24), linked, unsubstituted in the cytosol. palmitoyl-lipoteichoic acid synthesis (n=24), linked, unsubstituted (EC 2.7.8.12), encoded by Bacillus_wiedmannii_BAG5X2_1__.RAST.CDS.5237.
- Palmitoyllipoteichoic acid (n=24), linked, unsubstituted + 24 UDPglucose ⇌ 24 H+ + Palmitoyllipoteichoic acid (n=24), linked, glucose substituted + 24 UDP in the cytosol. Palmitoyl-lipoteichoic acid synthesis n=24 linked glucose substituted, encoded by Bacillus_wiedmannii_BAG5X2_1__.RAST.CDS.5079.
- 24 D-alanine + 24 ATP + Palmitoyllipoteichoic acid (n=24), linked, unsubstituted → 24 AMP + 24 H2O + Palmitoyllipoteichoic acid (n=24), linked, D-alanine substituted + 24 Diphosphate in the cytosol. Palmitoyl-lipoteichoic acid synthesis n=24 unlinked D-alanine substituted, encoded by Bacillus_wiedmannii_BAG5X2_1__.RAST.CDS.2305 or Bacillus_wiedmannii_BAG5X2_1__.RAST.CDS.3893.
- Palmitoyllipoteichoic acid (n=24), linked, unsubstituted + 24 UDP-N-acetyl-alpha-D-glucosamine(2-) ⇌ 24 H+ + Palmitoyllipoteichoic acid (n=24), linked, N-acetyl-D-glucosamine + 24 UDP in the cytosol. palmitoyl-lipoteichoic acid synthesis (n=24), linked, N-acetylglucosamine substituted (EC 2.7.8.-), encoded by Bacillus_wiedmannii_BAG5X2_1__.RAST.CDS.5314.
- Glycerol 3-phosphate + Stearoyl-CoA (n-C18:0CoA) → 1-octadecanoyl-sn-glycerol 3-phosphate + CoA in the cytosol. Stearoyl-glycerol-3-phosphate O-acyltransferase, encoded by Bacillus_wiedmannii_BAG5X2_1__.RAST.CDS.1126 and Bacillus_wiedmannii_BAG5X2_1__.RAST.CDS.1468.
- 1,2-Diacyl-sn-glycerol (dioctadecanoyl, n-C18:0) + UDPglucose → H+ + Monoglucosyl-1,2 distearoylglycerol + UDP in the cytosol. Stearoyl-UDP-glucosyltransferase monoglucosyl, encoded by Bacillus_wiedmannii_BAG5X2_1__.RAST.CDS.4759.
- Monoglucosyl-1,2 distearoylglycerol + UDPglucose → Diglucosyl-1,2 distearoylglycerol + H+ + UDP in the cytosol. Stearoyl-UDP-glucosyltransferase diglucosyl, encoded by Bacillus_wiedmannii_BAG5X2_1__.RAST.CDS.4759.
- 24 CDPglycerol + Diglucosyl-1,2 distearoylglycerol ⇌ 24 CMP + 24 H+ + Stearoyllipoteichoic acid (n=24), linked, unsubstituted in the cytosol. stearoyl-lipoteichoic acid synthesis (n=24), linked, unsubstituted (EC 2.7.8.12), encoded by Bacillus_wiedmannii_BAG5X2_1__.RAST.CDS.5237.
- Stearoyllipoteichoic acid (n=24), linked, unsubstituted + 24 UDPglucose ⇌ 24 H+ + Stearoyllipoteichoic acid (n=24), linked, glucose substituted + 24 UDP in the cytosol. Stearoyl-lipoteichoic acsd synthesis n=24 linked glucose substituted, encoded by Bacillus_wiedmannii_BAG5X2_1__.RAST.CDS.5079.
- 24 D-alanine + 24 ATP + Stearoyllipoteichoic acid (n=24), linked, unsubstituted → 24 AMP + 24 H2O + 24 Diphosphate + Stearoyllipoteichoic acid (n=24), linked, D-alanine substituted in the cytosol. Stearoyl-lipoteichoic acid synthesis n=24 unlinked D-alanine substituted, encoded by Bacillus_wiedmannii_BAG5X2_1__.RAST.CDS.3893 or Bacillus_wiedmannii_BAG5X2_1__.RAST.CDS.2305.
- Stearoyllipoteichoic acid (n=24), linked, unsubstituted + 24 UDP-N-acetyl-alpha-D-glucosamine(2-) ⇌ 24 H+ + Stearoyllipoteichoic acid (n=24), linked, N-acetyl-D-glucosamine + 24 UDP in the cytosol. stearoyl-lipoteichoic acid synthesis (n=24), linked, N-acetylglucosamine substituted (EC 2.7.8.-), encoded by Bacillus_wiedmannii_BAG5X2_1__.RAST.CDS.5314.
- Glycerol 3-phosphate + Tetradecanoyl-CoA (n-C14:0CoA) ⇌ 1-tetradecanoyl-sn-glycerol 3-phosphate + CoA in the cytosol. Tetradecanoyl-CoA(myristoyl)-glycerol-3-phosphate O-acyltransferase, encoded by Bacillus_wiedmannii_BAG5X2_1__.RAST.CDS.1126 and Bacillus_wiedmannii_BAG5X2_1__.RAST.CDS.1468.
- dTDP-4-dehydro-6-deoxy-alpha-D-glucose(2-) → dTDP-4-dehydro-6-deoxy-L-mannose(2-) in the cytosol. DTDP-4-Dehydrorhamnose 3, 5-Epimerase (EC 5.1.3.13), encoded by Bacillus_wiedmannii_BAG5X2_1__.RAST.CDS.4038.
- 24 CDPglycerol + Diglucosyl-1,2 dianteisopentadecanoylglycerol ⇌ Anteisopentadecanoyllipoteichoic acid (n=24), linked, unsubstituted + 24 CMP + 24 H+ in the cytosol. anteisopentadecanoyl-lipoteichoic acid synthesis (n=24), linked, unsubstituted (EC 2.7.8.12), encoded by Bacillus_wiedmannii_BAG5X2_1__.RAST.CDS.5237.
- Anteisopentadecanoyllipoteichoic acid (n=24), linked, unsubstituted + 24 UDPglucose ⇌ Anteisopentadecanoyllipoteichoic acid (n=24), linked, glucose substituted + 24 H+ + 24 UDP in the cytosol. Anteisopentadecanoyl-lipoteichoic acid synthesis n=24 linked glucose substituted, encoded by Bacillus_wiedmannii_BAG5X2_1__.RAST.CDS.5079.
- Anteisopentadecanoyllipoteichoic acid (n=24), linked, unsubstituted + 24 D-alanine + 24 ATP → Anteisopentadecanoyllipoteichoic acid (n=24), linked, D-alanine substituted + 24 AMP + 24 H2O + 24 Diphosphate in the cytosol. Anteisopentadecanoyl-lipoteichoic acid synthesis n=24 unlinked D-alanine substituted, encoded by Bacillus_wiedmannii_BAG5X2_1__.RAST.CDS.2305 or Bacillus_wiedmannii_BAG5X2_1__.RAST.CDS.3893.
- Anteisopentadecanoyllipoteichoic acid (n=24), linked, unsubstituted + 24 UDP-N-acetyl-alpha-D-glucosamine(2-) ⇌ Anteisopentadecanoyllipoteichoic acid (n=24), linked, N-acetyl-D-glucosamine + 24 H+ + 24 UDP in the cytosol. anteisopentadecanoyl-lipoteichoic acid synthesis (n=24), linked, N-acetylglucosamine substituted (EC 2.7.8.-), encoded by Bacillus_wiedmannii_BAG5X2_1__.RAST.CDS.5314.
- 24 CDPglycerol + Diglucosyl-1,2 dianteisoheptadecanoylglycerol ⇌ Anteisoheptadecanoyllipoteichoic acid (n=24), linked, unsubstituted + 24 CMP + 24 H+ in the cytosol. anteisoheptadecanoyl-lipoteichoic acid synthesis (n=24), linked, unsubstituted (EC 2.7.8.12), encoded by Bacillus_wiedmannii_BAG5X2_1__.RAST.CDS.5237.
- Anteisoheptadecanoyllipoteichoic acid (n=24), linked, unsubstituted + 24 UDPglucose ⇌ Anteisoheptadecanoyllipoteichoic acid (n=24), linked, glucose substituted + 24 H+ + 24 UDP in the cytosol. Anteisoheptadecanoyl-lipoteichoic acid synthesis n=24 linked glucose substituted, encoded by Bacillus_wiedmannii_BAG5X2_1__.RAST.CDS.5079.
- Anteisoheptadecanoyllipoteichoic acid (n=24), linked, unsubstituted + 24 D-alanine + 24 ATP → Anteisoheptadecanoyllipoteichoic acid (n=24), linked, D-alanine substituted + 24 AMP + 24 H2O + 24 Diphosphate in the cytosol. Anteisoheptadecanoyl-lipoteichoic acid synthesis n=24 unlinked D-alanine substituted, encoded by Bacillus_wiedmannii_BAG5X2_1__.RAST.CDS.3893 or Bacillus_wiedmannii_BAG5X2_1__.RAST.CDS.2305.
- Anteisoheptadecanoyllipoteichoic acid (n=24), linked, unsubstituted + 24 UDP-N-acetyl-alpha-D-glucosamine(2-) ⇌ Anteisoheptadecanoyllipoteichoic acid (n=24), linked, N-acetyl-D-glucosamine + 24 H+ + 24 UDP in the cytosol. anteisoheptadecanoyl-lipoteichoic acid synthesis (n=24), linked, N-acetylglucosamine substituted (EC 2.7.8.-), encoded by Bacillus_wiedmannii_BAG5X2_1__.RAST.CDS.5314.
- H+ + NADPH + UDP-N-acetyl-3-O-(1-carboxyvinyl)-D-glucosamine → NADP+ + UDP-N-acetylmuramate in the cytosol. UDP-N-acetylenolpyruvoylglucosamine reductase (EC 1.1.1.158), encoded by Bacillus_wiedmannii_BAG5X2_1__.RAST.CDS.3634 or Bacillus_wiedmannii_BAG5X2_1__.RAST.CDS.1068 or Bacillus_wiedmannii_BAG5X2_1__.RAST.CDS.5413.
- L-alanine + ATP + UDP-N-acetylmuramate → ADP + H+ + phosphate + UDP-N-acetylmuramoyl-L-alanine in the cytosol. UDP-N-acetylmuramoyl-L-alanine synthetase (EC 6.3.2.8), encoded by Bacillus_wiedmannii_BAG5X2_1__.RAST.CDS.204.
- ATP + D-Glutamate + UDP-N-acetylmuramoyl-L-alanine → ADP + H+ + phosphate + UDP-N-acetylmuramoyl-L-alanyl-D-glutamate in the cytosol. UDP-N-acetylmuramoyl-L-alanyl-D-glutamate synthetase (EC 6.3.2.9), encoded by Bacillus_wiedmannii_BAG5X2_1__.RAST.CDS.1065.
- meso-2,6-Diaminoheptanedioate + ATP + UDP-N-acetylmuramoyl-L-alanyl-D-glutamate → ADP + H+ + phosphate + UDP-N-acetylmuramoyl-L-alanyl-D-gamma-glutamyl-meso-2,6-diaminopimelate in the cytosol. UDP-N-acetylmuramoyl-L-alanyl-D-glutamyl-meso-2,6-diaminopimelate synthetase (EC 6.3.2.13), encoded by Bacillus_wiedmannii_BAG5X2_1__.RAST.CDS.2560 or Bacillus_wiedmannii_BAG5X2_1__.RAST.CDS.1063.
- D-Alanyl-D-alanine + ATP + UDP-N-acetylmuramoyl-L-alanyl-D-gamma-glutamyl-meso-2,6-diaminopimelate → ADP + H+ + phosphate + UDP-N-acetylmuramoyl-L-alanyl-D-glutamyl-meso-2,6-diaminopimeloyl-D-alanyl-D-alanine in the cytosol. UDP-N-acetylmuramoyl-L-alanyl-D-glutamyl-meso-2,6-diaminopimeloyl-D-alanyl-D-alanine synthetase (EC 6.3.2.15), encoded by Bacillus_wiedmannii_BAG5X2_1__.RAST.CDS.2194.
- Farnesyl diphosphate + 8 Isopentenyl diphosphate → 8 Diphosphate + Undecaprenyl diphosphate in the cytosol. Undecaprenyl diphosphate synthase (EC 2.5.1.31), encoded by Bacillus_wiedmannii_BAG5X2_1__.RAST.CDS.1156.
- 2-Octaprenyl-6-methoxy-1,4-benzoquinone + S-Adenosyl-L-methionine → 2-Octaprenyl-3-methyl-6-methoxy-1,4-benzoquinone + S-Adenosyl-L-homocysteine + H+ in the cytosol. URFGTT (EC 2.1.1.-), encoded by 1053191.3.3086_13.peg or 1053191.3.3678_13.peg.

Genes: Bacillus_wiedmannii_BAG5X2_1__.RAST.CDS.5314, Bacillus_wiedmannii_BAG5X2_1__.RAST.CDS.3892, Bacillus_wiedmannii_BAG5X2_1__.RAST.CDS.2305, Bacillus_wiedmannii_BAG5X2_1__.RAST.CDS.3893, Bacillus_wiedmannii_BAG5X2_1__.RAST.CDS.3890, Bacillus_wiedmannii_BAG5X2_1__.RAST.CDS.3891, Bacillus_wiedmannii_BAG5X2_1__.RAST.CDS.5237, 1053191.3.4886_5_4.peg, Bacillus_wiedmannii_BAG5X2_1__.RAST.CDS.1285, Bacillus_wiedmannii_BAG5X2_1__.RAST.CDS.1126, Bacillus_wiedmannii_BAG5X2_1__.RAST.CDS.1468, Bacillus_wiedmannii_BAG5X2_1__.RAST.CDS.4759, Bacillus_wiedmannii_BAG5X2_1__.RAST.CDS.1064, Bacillus_wiedmannii_BAG5X2_1__.RAST.CDS.2875, Bacillus_wiedmannii_BAG5X2_1__.RAST.CDS.3713, Bacillus_wiedmannii_BAG5X2_1__.RAST.CDS.4169, Bacillus_wiedmannii_BAG5X2_1__.RAST.CDS.3807, Bacillus_wiedmannii_BAG5X2_1__.RAST.CDS.5125, 1053191.3.5777_3.peg, Bacillus_wiedmannii_BAG5X2_1__.RAST.CDS.5079, Bacillus_wiedmannii_BAG5X2_1__.RAST.CDS.4038, Bacillus_wiedmannii_BAG5X2_1__.RAST.CDS.2560, Bacillus_wiedmannii_BAG5X2_1__.RAST.CDS.1063, Bacillus_wiedmannii_BAG5X2_1__.RAST.CDS.652, Bacillus_wiedmannii_BAG5X2_1__.RAST.CDS.1067, Bacillus_wiedmannii_BAG5X2_1__.RAST.CDS.1237, Bacillus_wiedmannii_BAG5X2_1__.RAST.CDS.1065, Bacillus_wiedmannii_BAG5X2_1__.RAST.CDS.204, Bacillus_wiedmannii_BAG5X2_1__.RAST.CDS.3634, Bacillus_wiedmannii_BAG5X2_1__.RAST.CDS.1068, Bacillus_wiedmannii_BAG5X2_1__.RAST.CDS.5413, Bacillus_wiedmannii_BAG5X2_1__.RAST.CDS.2455, Bacillus_wiedmannii_BAG5X2_1__.RAST.CDS.3878, Bacillus_wiedmannii_BAG5X2_1__.RAST.CDS.4588, Bacillus_wiedmannii_BAG5X2_1__.RAST.CDS.1156, Bacillus_wiedmannii_BAG5X2_1__.RAST.CDS.2194, 1053191.3.3086_13.peg, 1053191.3.3678_13.peg